Generated by homology with MetaCyc database (JunGeng/Microbiota-D3): formaldehyde oxidation VII (THF pathway)
Organism: Haemophilus haemolyticus
3 reactions and 2 genes.

- (-)CH2H4folate + NADP+ ⇌ 5-10-METHENYL-THF-GLU-N + NADPH in the system. NADP-dependent methylene tetrahydrofolate dehydrogenase;NADP+-dependent methylenetetrahydrofolate dehydrogenase;NADP-dependent methylenetetrahydrofolate dehydrogenase;5,10-methylenetetrahydrofolate:NADP+ oxidoreductase (EC 1.5.1.5), encoded by WP_005643942.1. Rhea 22815; KEGG R01220.
- 5-10-METHENYL-THF-GLU-N + H2O ⇌ FORMYL-THF-GLU-N + H+ in the system. methenyl tetrahydrofolate cyclohydrolase;methenyltetrahydrofolate cyclohydrolase;5,10-methenyltetrahydrofolate 5-hydrolase (decyclizing);5,10-methenyl-tetrahydropteroyl-[gamma-Glu] 5-hydrolase (decyclizing) (EC 3.5.4.9), encoded by WP_005643942.1. Rhea 23703; KEGG R01655.
- FORMYL-THF-GLU-N + H2O → formate + H+ + H4PteGlun in the system. 10-formyltetrahydrofolate hydrolase;formyltetrahydrofolate deformylase (EC 3.5.1.10), encoded by WP_032826499.1. Rhea 19834; KEGG R00944.

Genes: WP_032826499.1, WP_005643942.1